Cardiolipin Biosynthesis CL(a-15:0/18:2(9Z,11Z)/19:0/25:0) (SMP0702074)

Organism: Rattus norvegicus
Category: Metabolite Pathway / Metabolic
Propagated by homology from SMP0241976

Summary:
Cardiolipin (CL) is an important component of the inner mitochondrial membrane where it constitutes about 20% of the total lipid composition. It is essential for the optimal function of numerous enzymes that are involved in mitochondrial energy metabolism (Wikipedia). Cardiolipin biosynthesis occurs mainly in the mitochondria, but there also exists an alternative synthesis route for CDP-diacylglycerol that takes place in the endoplasmic reticulum. This second route may supplement this pathway. All membrane-localized enzymes are coloured dark green in the image. First, dihydroxyacetone phosphate (or glycerone phosphate) from glycolysis is used by the cytosolic enzyme glycerol-3-phosphate dehydrogenase [NAD(+)] to synthesize sn-glycerol 3-phosphate. Second, the mitochondrial outer membrane enzyme glycerol-3-phosphate acyltransferase esterifies an acyl-group to the sn-1 position of sn-glycerol 3-phosphate to form 1-acyl-sn-glycerol 3-phosphate (lysophosphatidic acid or LPA). Third, the enzyme 1-acyl-sn-glycerol-3-phosphate acyltransferase converts LPA into phosphatidic acid (PA or 1,2-diacyl-sn-glycerol 3-phosphate) by esterifying an acyl-group to the sn-2 position of the glycerol backbone. PA is then transferred to the inner mitochondrial membrane to continue cardiolipin synthesis. Fourth, magnesium-dependent phosphatidate cytidylyltransferase catalyzes the conversion of PA into CDP-diacylglycerol. Fifth, CDP-diacylglycerol--glycerol-3-phosphate 3-phosphatidyltransferase synthesizes phosphatidylglycerophosphate (PGP). Sixth, phosphatidylglycerophosphatase and protein-tyrosine phosphatase dephosphorylates PGP to form phosphatidylglycerol (PG). Last, cardiolipin synthase catalyzes the synthesis of cardiolipin by transferring a phosphatidyl group from a second CDP-diacylglycerol to PG. It requires a divalent metal cation cofactor.

References:
PMID 15057822, PMID 22673903, PMID 15489334, PMID 15632090